Fatty acid oxidation in Staphylococcus hominis SK119
Subsystem of AGORA2 Staphylococcus hominis SK119, a genome-scale metabolic model of Staphylococcus hominis SK119, version 2.01. It holds 22 reactions and 16 genes.

1. acetyl-CoA C-acyltransferase (butanoyl-CoA) (r) (ACACT2r), EC 2.3.1.16
   Acetyl-CoA + Butanoyl-CoA <=> 3-Oxohexanoyl-CoA + Coenzyme A  (cytosol)
   Genes: (STAHO0001_RS04750 or WP_002449441.1 or STAHO0001_RS06345) or (STAHO0001_RS06345 or STAHO0001_RS04750 or WP_039984054.1)

2. acetyl-CoA C-acyltransferase (hexanoyl-CoA) (r) (ACACT3r), EC 2.3.1.16
   Acetyl-CoA + Hexanoyl-CoA (n-C6:0CoA) <=> 3-Oxooctanoyl-CoA + Coenzyme A  (cytosol)
   Genes: STAHO0001_RS06345 or WP_002449441.1 or STAHO0001_RS04750

3. acetyl-CoA C-acyltransferase (octanoyl-CoA) (r) (ACACT4r), EC 2.3.1.16
   Acetyl-CoA + Octanoyl-CoA (n-C8:0CoA) <=> 3-Oxodecanoyl-CoA + Coenzyme A  (cytosol)
   Genes: STAHO0001_RS04750 or WP_002449441.1 or STAHO0001_RS06345

4. acetyl-CoA C-acyltransferase (decanoyl-CoA) (r) (ACACT5r), EC 2.3.1.16
   Acetyl-CoA + Decanoyl-CoA (n-C10:0CoA) <=> 3-Oxododecanoyl-CoA + Coenzyme A  (cytosol)
   Genes: STAHO0001_RS06345 or WP_002449441.1 or STAHO0001_RS04750

5. acetyl-CoA C-acyltransferase (dodecanoyl-CoA) (r) (ACACT6r), EC 2.3.1.16
   Acetyl-CoA + Dodecanoyl-CoA (n-C12:0CoA) <=> 3-Oxotetradecanoyl-CoA + Coenzyme A  (cytosol)
   Genes: STAHO0001_RS04750 or WP_002449441.1 or STAHO0001_RS06345

6. acetyl-CoA C-acyltransferase (tetradecanoyl-CoA) (r) (ACACT7r), EC 2.3.1.16
   Acetyl-CoA + Tetradecanoyl-CoA (n-C14:0CoA) <=> 3-oxopalmitoyl-CoA(4-) + Coenzyme A  (cytosol)
   Genes: WP_002449441.1 or STAHO0001_RS04750 or STAHO0001_RS06345

7. O-Acylcarnitine acylhydrolase (ACAH)
   Water + O-Acylcarnitine <=> R total + L-Carnitine + proton  (cytosol)
   Genes: STAHO0001_RS10890

8. Acetyl Coenzyme A Carboxylase (ACCOAC), EC 6.4.1.2
   Acetyl-CoA + ATP + Bicarbonate => ADP + proton + Malonyl-CoA + hydrogenphosphate  (cytosol)
   Genes: STAHO0001_RS10035 or STAHO0001_RS10040

9. Malonyl Coenzyme A-Acp Transacylase (MCOATA), EC 2.3.1.85
   acyl carrier protein + Malonyl-CoA <=> Coenzyme A + Malonyl-[acyl-carrier protein]  (cytosol)
   Genes: STAHO0001_RS04430 or WP_002448827.1

10. Acetyl Coenzyme A Acp Transacylase (ACOATA), EC 2.3.1.38
   acyl carrier protein + Acetyl-CoA <=> Acetyl-ACP + Coenzyme A  (cytosol)
   Genes: STAHO0001_RS01060 and STAHO0001_RS01065

11. fatty-acid-CoA thioesterase (hexadecanoate) (FACOAE160), EC 3.1.2.2, 3.1.2.22
   Water + Palmitoyl-CoA (n-C16:0CoA) => Coenzyme A + proton + Hexadecanoate (n-C16:0)  (cytosol)
   Genes: menI [WP_002449842.1]

12. fatty-acid-CoA thioesterase (octadecanoate) (FACOAE180), EC 3.1.2.2
   Water + Stearoyl-CoA (n-C18:0CoA) => Coenzyme A + proton + octadecanoate (n-C18:0)  (cytosol)
   Genes: menI [WP_002449842.1]

13. fatty-acid-CoA thioesterase (octadecenoate) (FACOAE181)
   Water + Octadecenoyl-CoA (n-C18:1CoA) => Coenzyme A + proton + octadecenoate (n-C18:1)  (cytosol)
   Genes: menI [WP_002449842.1]

14. (3S)-3-Hydroxyacyl-CoA:NAD+ oxidoreductase (HACLCOAOR)
   (S)-3-Hydroxyacyl-CoA + Nicotinamide adenine dinucleotide <=> 3-Oxoacyl-CoA + proton + Nicotinamide adenine dinucleotide - reduced  (cytosol)
   Genes: STAHO0001_RS02680 or WP_002448563.1

15. Palmitoyl Coenzyme A Hydrolase (HMR_0350), EC 3.1.2.2
   Water + alpha-Linolenoyl-CoA => Coenzyme A + proton + alpha-linolenate  (cytosol)
   Genes: menI [WP_002449842.1]

16. Palmitoyl Coenzyme A Hydrolase (HMR_0362), EC 3.1.2.2
   Water + timnodonyl coenzyme A => Coenzyme A + proton + timnodonic acid C20:5, n-3  (cytosol)
   Genes: menI [WP_002449842.1]

17. Palmitoyl Coenzyme A Hydrolase (HMR_0378), EC 3.1.2.2
   cervonyl coenzyme A + Water => Coenzyme A + cervonic acid, C22:6 n-3 + proton  (cytosol)
   Genes: menI [WP_002449842.1]

18. Palmitoyl Coenzyme A Hydrolase (HMR_0398), EC 3.1.2.2
   Water + linoleic coenzyme A => Coenzyme A + proton + linoleate  (cytosol)
   Genes: menI [WP_002449842.1]

19. Palmitoyl Coenzyme A Hydrolase (HMR_0402), EC 3.1.2.2
   Water + gamma-linolenoyl-CoA(4-) => Coenzyme A + proton + gamma-linolenate  (cytosol)
   Genes: menI [WP_002449842.1]

20. Palmitoyl Coenzyme A Hydrolase (HMR_0406), EC 3.1.2.2
   dihomo-gamma-linolenyl coenzyme A + Water => Coenzyme A + dihomo-gamma-linolenic acid (n-6) + proton  (cytosol)
   Genes: menI [WP_002449842.1]

21. Palmitoyl Coenzyme A Hydrolase (HMR_0410), EC 3.1.2.2
   arachidonoyl-CoA(4-) + Water => arachidonate + Coenzyme A + proton  (cytosol)
   Genes: menI [WP_002449842.1]

22. Palmitoyl-CoA:retinol O-acyltransferase (PCOAAT)
   O2 + Palmitoyl-CoA (n-C16:0CoA) + All-trans-Retinol => Retinyl Palmitate + Coenzyme A + Water  (cytosol)
   Genes: WP_002448870.1 or STAHO0001_RS04810